Nitrogen metabolism - Aggregatibacter actinomycetemcomitans D7S-1
KEGG pathway aan00910
Organism: Aggregatibacter actinomycetemcomitans D7S-1 (Prokaryotes > Bacteria > other Gammaproteobacteria > Aggregatibacter)
Derived from the reference map by orthology, which does not show that the pathway is active here.
Class: Metabolism > Energy metabolism

Dissimilatory nitrate reduction, nitrate => ammonia (module M00530, partly present)
1. Nitrate => Nitrite. Nitrite + Acceptor + H2O <=> Nitrate + Reduced acceptor (R00798, EC 1.7.99.-). Catalysed by nitrate reductase (cytochrome): D7S_03150; nitrate reductase (cytochrome), electron transfer subunit: D7S_01325. Alternatively: 2 Ferrocytochrome + Nitrate <=> 2 Ferricytochrome + Nitrite + H2O (R03071, EC 1.9.6.1). Catalysed by nitrate reductase (cytochrome): D7S_03150.
2. Nitrite => Ammonia. Ammonia + 2 H2O + 6 Ferricytochrome c <=> Nitrite + 6 Ferrocytochrome c + 6 H+ (R05712, EC 1.7.2.2). Catalysed by nitrite reductase (cytochrome c-552): nrfA (D7S_01946).

Further reactions
- Carbamoyl phosphate => Carbamate. ATP + Carbamate <=> ADP + Carbamoyl phosphate (R01395, EC 2.7.2.2). Catalysed by carbamate kinase: D7S_01805.
- Ammonia => L-Glutamine. ATP + L-Glutamate + Ammonia <=> ADP + Orthophosphate + L-Glutamine (R00253, EC 6.3.1.2). Catalysed by glutamine synthetase: glnA (D7S_02015).
- L-Glutamate <=> Ammonia. L-Glutamate + NADP+ + H2O <=> 2-Oxoglutarate + Ammonia + NADPH + H+ (R00248, EC 1.4.1.4). Catalysed by glutamate dehydrogenase (NADP+): D7S_00738.
- CO2 => HCO3-. HCO3- + H+ <=> CO2 + H2O (R10092, EC 4.2.1.1). Catalysed by carbonic anhydrase: D7S_00461.
